Model Exported from COBRA Toolbox (hongzhonglu/yeast_GEM_multi_omics_analysis): Transport [vm, ce]
Organism: Saccharomyces cerevisiae S288C
8 reactions.

reaction | equation | compartment | EC | gene rule | PMID
1-phosphatidyl-1D-myo-inositol 3,5-bisphosphate (1-16:0, 2-16:1) transport, vacuolar membrane-cell envelope | 1-phosphatidyl-1D-myo-inositol 3,5-bisphosphate (1-16:0, 2-16:1) (s_3416) ⇌ 1-phosphatidyl-1D-myo-inositol 3,5-bisphosphate (1-16:0, 2-16:1) (s_3592) | cytoplasm | - | - | -
1-phosphatidyl-1D-myo-inositol 3,5-bisphosphate (1-16:1, 2-16:1) transport, vacuolar membrane-cell envelope | 1-phosphatidyl-1D-myo-inositol 3,5-bisphosphate (1-16:1, 2-16:1) (s_3417) ⇌ 1-phosphatidyl-1D-myo-inositol 3,5-bisphosphate (1-16:1, 2-16:1) (s_3593) | cytoplasm | - | - | -
1-phosphatidyl-1D-myo-inositol 3,5-bisphosphate (1-18:0, 2-16:1) transport, vacuolar membrane-cell envelope | 1-phosphatidyl-1D-myo-inositol 3,5-bisphosphate (1-18:0, 2-16:1) (s_3418) ⇌ 1-phosphatidyl-1D-myo-inositol 3,5-bisphosphate (1-18:0, 2-16:1) (s_3594) | cytoplasm | - | - | -
1-phosphatidyl-1D-myo-inositol 3,5-bisphosphate (1-18:1, 2-16:1) transport, vacuolar membrane-cell envelope | 1-phosphatidyl-1D-myo-inositol 3,5-bisphosphate (1-18:1, 2-16:1) (s_3419) ⇌ 1-phosphatidyl-1D-myo-inositol 3,5-bisphosphate (1-18:1, 2-16:1) (s_3595) | cytoplasm | - | - | -
1-phosphatidyl-1D-myo-inositol 3,5-bisphosphate (1-16:0, 2-18:1) transport, vacuolar membrane-cell envelope | 1-phosphatidyl-1D-myo-inositol 3,5-bisphosphate (1-16:0, 2-18:1) (s_3420) ⇌ 1-phosphatidyl-1D-myo-inositol 3,5-bisphosphate (1-16:0, 2-18:1) (s_3596) | cytoplasm | - | - | -
1-phosphatidyl-1D-myo-inositol 3,5-bisphosphate (1-16:1, 2-18:1) transport, vacuolar membrane-cell envelope | 1-phosphatidyl-1D-myo-inositol 3,5-bisphosphate (1-16:1, 2-18:1) (s_3421) ⇌ 1-phosphatidyl-1D-myo-inositol 3,5-bisphosphate (1-16:1, 2-18:1) (s_3597) | cytoplasm | - | - | -
1-phosphatidyl-1D-myo-inositol 3,5-bisphosphate (1-18:0, 2-18:1) transport, vacuolar membrane-cell envelope | 1-phosphatidyl-1D-myo-inositol 3,5-bisphosphate (1-18:0, 2-18:1) (s_3422) ⇌ 1-phosphatidyl-1D-myo-inositol 3,5-bisphosphate (1-18:0, 2-18:1) (s_3598) | cytoplasm | - | - | -
1-phosphatidyl-1D-myo-inositol 3,5-bisphosphate (1-18:1, 2-18:1) transport, vacuolar membrane-cell envelope | 1-phosphatidyl-1D-myo-inositol 3,5-bisphosphate (1-18:1, 2-18:1) (s_3423) ⇌ 1-phosphatidyl-1D-myo-inositol 3,5-bisphosphate (1-18:1, 2-18:1) (s_3599) | cytoplasm | - | - | -